iMM1415 (opencobra/m_model_collection): N-Glycan Degradation
Organism: Mus musculus
16 reactions and 15 genes.
The model file names no subsystems; reactions are grouped by the subsystem or pathway that their identifiers have in BiGG, VMH, KEGG or MetaCyc, so a group may be only a fragment of its pathway.

1. Alpha-mannosidase
   2 H2O + (alpha-D-mannosyl)2-beta-D-mannosyl-N-acetylglucosamine => Beta-1,4-mannose-N-acetylglucosamine + 2 D-Mannose  (cytosol)
   Genes: Man2c1

2. Endo-beta-N-acetylglucosaminidase
   H2O + De-Fuc form of PA6 (w/o peptide linkage) => De-Fuc, reducing GlcNAc removed form of PA6 (w/o peptide linkage) + N-Acetyl-D-glucosamine  (cytosol)
   Genes: Engase

3. SIAASE
   2 H2O + De-Fuc, reducing GlcNAc removed form of PA6 (w/o peptide linkage) => De-Fuc, reducing GlcNAc removed, de-Sia form of PA6 (w/o peptide linkage) + 2 N-Acetylneuraminate  (cytosol)
   Genes: Neu2 or Neu4

4. Endo-beta-N-acetylglucosaminidase
   H2O + N2m2nmasn (w/o peptide linkage) => Reducing GlcNAc removed form of n2m2nmasn (w/o peptide) + N-Acetyl-D-glucosamine  (cytosol)
   Genes: Engase

5. Alpha-fucosidase, extracellular
   PA6 + H2O => De-Fuc form of PA6 + L-Fucose  (extracellular)
   Genes: Fuca2

6. Alpha-fucosidase, lysosomal
   PA6 + H2O => De-Fuc form of PA6 + L-Fucose  (lysosome)
   Genes: Fuca1

7. Glycosylasparaginase, lysosomal
   De-Fuc form of PA6 + H2O => De-Fuc form of PA6 (w/o peptide linkage) + Asn__X__Ser/Thr  (lysosome)
   Genes: Aga

8. Endo-beta-N-acetylglucosaminidase, lysosomal
   De-Fuc form of PA6 (w/o peptide linkage) + H2O => N-Acetyl-D-glucosamine + De-Fuc, reducing GlcNAc removed form of PA6 (w/o peptide linkage)  (lysosome)

9. Sialidase, lysosomal
   De-Fuc, reducing GlcNAc removed form of PA6 (w/o peptide linkage) + 2 H2O => 2 N-Acetylneuraminate + De-Fuc, reducing GlcNAc removed, de-Sia form of PA6 (w/o peptide linkage)  (lysosome)
   Genes: Ctsa and Glb1 and Galns and Neu1

10. Beta-galactosidase, lysosomal
   De-Fuc, reducing GlcNAc removed, de-Sia form of PA6 (w/o peptide linkage) + 2 H2O => De-Fuc, reducing GlcNAc removed, de-Sia, de-Gal form of PA6 (w/o peptide linkage) + 2 D-Galactose  (lysosome)
   Genes: (Ctsa and Glb1 and Galns and Neu1) or (Ctsa and Glb1)

11. Beta-N-acetylhexosaminidase, lysosomal
   De-Fuc, reducing GlcNAc removed, de-Sia, de-Gal form of PA6 (w/o peptide linkage) + 2 H2O => 2 N-Acetyl-D-glucosamine + (alpha-D-mannosyl)2-beta-D-mannosyl-N-acetylglucosamine  (lysosome)
   Genes: Hexa or Hexb or (Hexa and Hexb)

12. Alpha-mannosidase, lysosomal
   (alpha-D-mannosyl)2-beta-D-mannosyl-N-acetylglucosamine + 2 H2O => 2 D-Mannose + Beta-1,4-mannose-N-acetylglucosamine  (lysosome)
   Genes: Man2b1

13. Beta-mannosidase, lysosomal
   Beta-1,4-mannose-N-acetylglucosamine + H2O => N-Acetyl-D-glucosamine + D-Mannose  (lysosome)
   Genes: Manba

14. Glycosylasparaginase, lysosomal
   N-Acetyl-beta-D-glucosaminyl-1,2-alpha-D-mannosyl-1,3-(N-acetyl-beta-D-glucosaminyl-1,2-alpha-D-mannosyl-1,6)-(N-acetyl-beta-D-glucosaminyl-1,4)-beta-D-mannosyl-1,4-N-acetyl-beta-D-glucosaminyl-R + H2O => N2m2nmasn (w/o peptide linkage) + Asn__X__Ser/Thr  (lysosome)
   Genes: Aga

15. Endo-beta-N-acetylglucosaminidase, lysosomal
   N2m2nmasn (w/o peptide linkage) + H2O => N-Acetyl-D-glucosamine + Reducing GlcNAc removed form of n2m2nmasn (w/o peptide)  (lysosome)

16. Beta-N-acetylhexosaminidase, lysosomal
   Reducing GlcNAc removed form of n2m2nmasn (w/o peptide) + 3 H2O => 3 N-Acetyl-D-glucosamine + (alpha-D-mannosyl)2-beta-D-mannosyl-N-acetylglucosamine  (lysosome)
   Genes: Hexb or Hexa or (Hexa and Hexb)